Microbial metabolism in diverse environments - Spiribacter curvatus
KEGG pathway spiu01120
Organism: Spiribacter curvatus (Prokaryotes > Bacteria > other Gammaproteobacteria > Spiribacter)
Derived from the reference map by orthology, which does not show that the pathway is active here.
Class: Pathway map

## Pentose phosphate pathway, non-oxidative phase, fructose-6P => ribose-5P (module M00007, complete in this genome)
1. D-Fructose 6-phosphate + D-Glyceraldehyde 3-phosphate <=> D-Erythrose 4-phosphate + D-Xylulose 5-phosphate (R01067, EC 2.2.1.1). Catalysed by transketolase: SPICUR_01760, SPICUR_04420.
2. D-Erythrose 4-phosphate + D-Fructose 6-phosphate <=> Sedoheptulose 7-phosphate + D-Glyceraldehyde 3-phosphate. Sedoheptulose 7-phosphate + D-Glyceraldehyde 3-phosphate <=> D-Erythrose 4-phosphate + D-Fructose 6-phosphate (R08575, EC 2.2.1.2). Catalysed by transaldolase: SPICUR_04415, SPICUR_06065.
3. Sedoheptulose 7-phosphate + D-Glyceraldehyde 3-phosphate <=> D-Ribose 5-phosphate + D-Xylulose 5-phosphate (R01641, EC 2.2.1.1). Catalysed by transketolase: SPICUR_01760, SPICUR_04420.
4. D-Xylulose 5-phosphate <=> D-Ribulose 5-phosphate. D-Ribulose 5-phosphate <=> D-Xylulose 5-phosphate (R01529, EC 5.1.3.1). Catalysed by ribulose-phosphate 3-epimerase: SPICUR_01830.
5. D-Ribulose 5-phosphate <=> D-Ribose 5-phosphate. D-Ribose 5-phosphate <=> D-Ribulose 5-phosphate (R01056, EC 5.3.1.6). Catalysed by ribose 5-phosphate isomerase A: SPICUR_09065.

## Entner-Doudoroff pathway, glucose-6P => glyceraldehyde-3P + pyruvate (module M00008, complete in this genome)
1. beta-D-Glucose 6-phosphate <=> D-Glucono-1,5-lactone 6-phosphate. beta-D-Glucose 6-phosphate + NADP+ <=> D-Glucono-1,5-lactone 6-phosphate + NADPH + H+ (R02736, EC 1.1.1.363, 1.1.1.49). Catalysed by glucose-6-phosphate 1-dehydrogenase: SPICUR_03875.
2. D-Glucono-1,5-lactone 6-phosphate <=> 6-Phospho-D-gluconate. D-Glucono-1,5-lactone 6-phosphate + H2O <=> 6-Phospho-D-gluconate (R02035, EC 3.1.1.31). Catalysed by 6-phosphogluconolactonase: SPICUR_03870.
3. 6-Phospho-D-gluconate <=> 2-Dehydro-3-deoxy-6-phospho-D-gluconate. 6-Phospho-D-gluconate <=> 2-Dehydro-3-deoxy-6-phospho-D-gluconate + H2O (R02036, EC 4.2.1.12). Catalysed by phosphogluconate dehydratase: SPICUR_03880.
4. 2-Dehydro-3-deoxy-6-phospho-D-gluconate <=> D-Glyceraldehyde 3-phosphate + Pyruvate (R05605, EC 4.1.2.14). Catalysed by 2-dehydro-3-deoxyphosphogluconate aldolase / (4S)-4-hydroxy-2-oxoglutarate aldolase: SPICUR_03885.

## CAM (Crassulacean acid metabolism), dark (module M00168, complete in this genome)
1. Phosphoenolpyruvate + CO2 <=> Oxaloacetate. Orthophosphate + Oxaloacetate <=> H2O + Phosphoenolpyruvate + CO2 (R00345, EC 4.1.1.31). Catalysed by phosphoenolpyruvate carboxylase: SPICUR_01135.
2. Oxaloacetate <=> (S)-Malate. (S)-Malate + NAD+ <=> Oxaloacetate + NADH + H+ (R00342, EC 1.1.1.37). Catalysed by malate dehydrogenase: SPICUR_08155.

## Pentose phosphate pathway (Pentose phosphate cycle) (module M00004, partly present)
1. beta-D-Glucose 6-phosphate <=> D-Glucono-1,5-lactone 6-phosphate. Reaction R02736 (SPICUR_03875), as in step 1 of module M00008. Alternatively: beta-D-Glucose 6-phosphate + NAD+ <=> D-Glucono-1,5-lactone 6-phosphate + NADH + H+ (R10907, EC 1.1.1.363). Catalysed by glucose-6-phosphate 1-dehydrogenase: SPICUR_03875.
2. D-Glucono-1,5-lactone 6-phosphate <=> 6-Phospho-D-gluconate. Reaction R02035 (SPICUR_03870), as in step 2 of module M00008.
3. 6-Phospho-D-gluconate <=> D-Ribulose 5-phosphate. Reaction R01528 or R10221. No gene is listed for this step.
4. D-Ribulose 5-phosphate <=> D-Xylulose 5-phosphate. Reaction R01529 (SPICUR_01830), as in step 4 of module M00007.
5. From the product of step 3: D-Ribulose 5-phosphate <=> D-Ribose 5-phosphate. Reaction R01056 (SPICUR_09065), as in step 5 of module M00007.
6. D-Ribose 5-phosphate + D-Xylulose 5-phosphate <=> Sedoheptulose 7-phosphate + D-Glyceraldehyde 3-phosphate. Reaction R01641 (SPICUR_01760, SPICUR_04420), as in step 3 of module M00007.
7. Sedoheptulose 7-phosphate + D-Glyceraldehyde 3-phosphate <=> D-Erythrose 4-phosphate + D-Fructose 6-phosphate. Reaction R08575 (SPICUR_04415, SPICUR_06065), as in step 2 of module M00007.
8. D-Erythrose 4-phosphate + D-Xylulose 5-phosphate <=> D-Fructose 6-phosphate + D-Glyceraldehyde 3-phosphate. Reaction R01067 (SPICUR_01760, SPICUR_04420), as in step 1 of module M00007.
9. D-Fructose 6-phosphate <=> alpha-D-Glucose 6-phosphate. alpha-D-Glucose 6-phosphate <=> D-Fructose 6-phosphate (R13199, EC 5.3.1.9). Catalysed by glucose-6-phosphate isomerase: SPICUR_02755.
10. alpha-D-Glucose 6-phosphate <=> beta-D-Glucose 6-phosphate (R02739, EC 5.3.1.9). Catalysed by glucose-6-phosphate isomerase: SPICUR_02755.

## Reductive pentose phosphate cycle (Calvin cycle) (module M00165, partly present)
1. CO2 + D-Ribulose 1,5-bisphosphate <=> 3-Phospho-D-glycerate. Reaction R00024. No gene is listed for this step.
2. 3-Phospho-D-glycerate <=> 3-Phospho-D-glyceroyl phosphate. ATP + 3-Phospho-D-glycerate <=> ADP + 3-Phospho-D-glyceroyl phosphate (R01512, EC 2.7.2.3). Catalysed by phosphoglycerate kinase: SPICUR_01770.
3. 3-Phospho-D-glyceroyl phosphate <=> D-Glyceraldehyde 3-phosphate. D-Glyceraldehyde 3-phosphate + Orthophosphate + NAD+ <=> 3-Phospho-D-glyceroyl phosphate + NADH + H+ (R01061, EC 1.2.1.12). Catalysed by glyceraldehyde 3-phosphate dehydrogenase (phosphorylating): gapA (SPICUR_01765).
4. D-Glyceraldehyde 3-phosphate <=> Glycerone phosphate (R01015, EC 5.3.1.1). Catalysed by triosephosphate isomerase (TIM): SPICUR_03200.
5. D-Glyceraldehyde 3-phosphate + Glycerone phosphate <=> D-Fructose 1,6-bisphosphate. D-Fructose 1,6-bisphosphate <=> Glycerone phosphate + D-Glyceraldehyde 3-phosphate (R01068, EC 4.1.2.13). Catalysed by fructose-bisphosphate aldolase, class I: SPICUR_04500.
6. D-Fructose 1,6-bisphosphate <=> D-Fructose 6-phosphate. Reaction R00762. No gene is listed for this step.
7. D-Fructose 6-phosphate + D-Glyceraldehyde 3-phosphate <=> D-Erythrose 4-phosphate + D-Xylulose 5-phosphate. Reaction R01067 (SPICUR_01760, SPICUR_04420), as in step 1 of module M00007.
8. D-Erythrose 4-phosphate + Glycerone phosphate <=> Sedoheptulose 1,7-bisphosphate. Sedoheptulose 1,7-bisphosphate <=> Glycerone phosphate + D-Erythrose 4-phosphate (R01829, EC 4.1.2.13). Catalysed by fructose-bisphosphate aldolase, class I: SPICUR_04500.
9. From the product of step 7: D-Erythrose 4-phosphate + D-Fructose 6-phosphate <=> Sedoheptulose 7-phosphate + D-Glyceraldehyde 3-phosphate. Reaction R08575 (SPICUR_04415, SPICUR_06065), as in step 2 of module M00007.
10. From the product of step 8: Sedoheptulose 1,7-bisphosphate <=> Sedoheptulose 7-phosphate. Reaction R01845. No gene is listed for this step.
11. Sedoheptulose 7-phosphate + D-Glyceraldehyde 3-phosphate <=> D-Ribose 5-phosphate + D-Xylulose 5-phosphate. Reaction R01641 (SPICUR_01760, SPICUR_04420), as in step 3 of module M00007.
12. D-Ribose 5-phosphate <=> D-Ribulose 5-phosphate. Reaction R01056 (SPICUR_09065), as in step 5 of module M00007.
13. From the product of step 11: D-Xylulose 5-phosphate <=> D-Ribulose 5-phosphate. Reaction R01529 (SPICUR_01830), as in step 4 of module M00007.
14. D-Ribulose 5-phosphate <=> D-Ribulose 1,5-bisphosphate. Reaction R01523. No gene is listed for this step.

## Reductive citrate cycle (Arnon-Buchanan cycle) (module M00173, partly present)
1. Acetyl-CoA <=> Pyruvate. Reaction R01196 or R10866. No gene is listed for this step.
2. Pyruvate <=> Phosphoenolpyruvate. ATP + Pyruvate + H2O <=> AMP + Phosphoenolpyruvate + Orthophosphate (R00199, EC 2.7.9.2). Catalysed by pyruvate, water dikinase: SPICUR_05990.
3. Phosphoenolpyruvate <=> Oxaloacetate. Reaction R00345 (SPICUR_01135), as in step 1 of module M00168.
4. Oxaloacetate <=> (S)-Malate. Reaction R00342 (SPICUR_08155), as in step 2 of module M00168.
5. (S)-Malate <=> Fumarate. (S)-Malate <=> Fumarate + H2O (R01082, EC 4.2.1.2). Catalysed by fumarate hydratase, class II: SPICUR_04310.
6. Fumarate <=> Succinate. Quinone + Succinate <=> Hydroquinone + Fumarate (R02164, EC 1.3.5.1). Catalysed by succinate dehydrogenase flavoprotein subunit: SPICUR_06245; succinate dehydrogenase iron-sulfur subunit: sdhB (SPICUR_06240); succinate dehydrogenase cytochrome b subunit: SPICUR_06255; succinate dehydrogenase membrane anchor subunit: SPICUR_06250.
7. Succinate <=> Succinyl-CoA. ATP + Succinate + CoA <=> ADP + Orthophosphate + Succinyl-CoA (R00405, EC 6.2.1.5). Catalysed by succinyl-CoA synthetase alpha subunit: SPICUR_02015; succinyl-CoA synthetase beta subunit: sucC (SPICUR_02010).
8. Succinyl-CoA <=> 2-Oxoglutarate. Reaction R01197. No gene is listed for this step.
9. 2-Oxoglutarate <=> Isocitrate. Isocitrate + NADP+ <=> 2-Oxoglutarate + CO2 + NADPH + H+ (R00267, EC 1.1.1.42). Catalysed by isocitrate dehydrogenase: SPICUR_04160.
10. Isocitrate <=> cis-Aconitate. Isocitrate <=> cis-Aconitate + H2O (R01900, EC 4.2.1.3). Catalysed by aconitate hydratase: SPICUR_06590.
11. cis-Aconitate <=> Citrate. Citrate <=> cis-Aconitate + H2O (R01325, EC 4.2.1.3). Catalysed by aconitate hydratase: SPICUR_06590.
12. Citrate <=> (3S)-Citryl-CoA. Reaction R01322. No gene is listed for this step.
13. (3S)-Citryl-CoA <=> Oxaloacetate + Acetyl-CoA. Reaction R00354. No gene is listed for this step.

## Formaldehyde assimilation, serine pathway (module M00346, partly present)
1. Glycine <=> L-Serine. 5,10-Methylenetetrahydrofolate + Glycine + H2O <=> Tetrahydrofolate + L-Serine (R00945, EC 2.1.2.1). Catalysed by glycine hydroxymethyltransferase: SPICUR_02425.
2. L-Serine <=> Hydroxypyruvate. Reaction R00588. No gene is listed for this step.
3. Hydroxypyruvate <=> D-Glycerate. D-Glycerate + NAD+ <=> Hydroxypyruvate + NADH + H+ (R01388, EC 1.1.1.29). Catalysed by glycerate dehydrogenase: SPICUR_04520.
4. D-Glycerate <=> 2-Phospho-D-glycerate. D-Glycerate + ATP <=> 2-Phospho-D-glycerate + ADP (R08572, EC 2.7.1.165). Catalysed by glycerate 2-kinase: SPICUR_05225.
5. 2-Phospho-D-glycerate <=> Phosphoenolpyruvate. 2-Phospho-D-glycerate <=> Phosphoenolpyruvate + H2O (R00658, EC 4.2.1.11). Catalysed by enolase 1/2/3: SPICUR_04910.
6. Phosphoenolpyruvate <=> Oxaloacetate. Reaction R00345 (SPICUR_01135), as in step 1 of module M00168.
7. Oxaloacetate <=> (S)-Malate. Reaction R00342 (SPICUR_08155), as in step 2 of module M00168.
8. (S)-Malate <=> L-Malyl-CoA. Reaction R01256. No gene is listed for this step.
9. L-Malyl-CoA <=> Glyoxylate. Reaction R00473. No gene is listed for this step.
10. Glyoxylate <=> Glycine. Reaction R00588. No gene is listed for this step.

## Ectoine biosynthesis, aspartate => ectoine (module M00033, partly present)
1. L-Aspartate <=> 4-Phospho-L-aspartate. ATP + L-Aspartate <=> ADP + 4-Phospho-L-aspartate (R00480, EC 2.7.2.4). Catalysed by aspartate kinase: SPICUR_04055.
2. 4-Phospho-L-aspartate <=> L-Aspartate 4-semialdehyde. L-Aspartate 4-semialdehyde + Orthophosphate + NADP+ <=> 4-Phospho-L-aspartate + NADPH + H+ (R02291, EC 1.2.1.11). Catalysed by aspartate-semialdehyde dehydrogenase: SPICUR_07240.
3. L-Aspartate 4-semialdehyde <=> L-2,4-Diaminobutanoate. Reaction R06977. No gene is listed for this step.
4. L-2,4-Diaminobutanoate <=> N(gamma)-Acetyldiaminobutyrate. L-2,4-Diaminobutanoate + Acetyl-CoA <=> N(gamma)-Acetyldiaminobutyrate + CoA (R06978, EC 2.3.1.178). Catalysed by L-2,4-diaminobutyric acid acetyltransferase: SPICUR_06910.
5. N(gamma)-Acetyldiaminobutyrate <=> Ectoine. N(gamma)-Acetyldiaminobutyrate <=> H2O + Ectoine (R06979, EC 4.2.1.108). Catalysed by L-ectoine synthase: ectC (SPICUR_06915).

## Further reactions
  Acetyl-CoA <=> Malonyl-CoA. ATP + Acetyl-CoA + HCO3- <=> ADP + Orthophosphate + Malonyl-CoA (R00742, EC 6.4.1.2). Catalysed by acetyl-CoA carboxylase, biotin carboxylase subunit: SPICUR_00525; acetyl-CoA carboxylase carboxyl transferase subunit alpha: SPICUR_04930; acetyl-CoA carboxylase carboxyl transferase subunit beta: SPICUR_07210; acetyl-CoA carboxylase biotin carboxyl carrier protein: SPICUR_00530.
  Acetoacetyl-CoA <=> Acetyl-CoA. 2 Acetyl-CoA <=> CoA + Acetoacetyl-CoA (R00238, EC 2.3.1.9). Catalysed by acetyl-CoA C-acetyltransferase: SPICUR_02235.
  Acetoacetyl-CoA <=> (R)-3-Hydroxybutanoyl-CoA. (R)-3-Hydroxybutanoyl-CoA + NADP+ <=> Acetoacetyl-CoA + NADPH + H+ (R01977, EC 1.1.1.36). Catalysed by acetoacetyl-CoA reductase: SPICUR_02245, SPICUR_03995.
  Oxaloacetate + Acetyl-CoA <=> Citrate. Citrate + CoA <=> Acetyl-CoA + H2O + Oxaloacetate (R00351, EC 2.3.3.1, 2.3.3.5). Catalysed by citrate synthase: gltA (SPICUR_01495); 2-methylcitrate synthase: SPICUR_04455.
  Isocitrate <=> Oxalosuccinate. Isocitrate + NADP+ <=> Oxalosuccinate + NADPH + H+ (R01899, EC 1.1.1.42). Catalysed by isocitrate dehydrogenase: SPICUR_04160.
  Oxalosuccinate <=> 2-Oxoglutarate. Oxalosuccinate <=> 2-Oxoglutarate + CO2 (R00268, EC 1.1.1.42). Catalysed by isocitrate dehydrogenase: SPICUR_04160.
  2-Oxoglutarate <=> L-Glutamate. L-Glutamate + NADP+ + H2O <=> 2-Oxoglutarate + Ammonia + NADPH + H+ (R00248, EC 1.4.1.13). Catalysed by glutamate synthase (NADPH) large chain: SPICUR_01445; glutamate synthase (NADPH) small chain: SPICUR_01440.
  5-Oxopentanoate <=> Glutarate. 5-Oxopentanoate + NAD+ + H2O <=> Glutarate + NADH + H+ (R02401, EC 1.2.1.20). Catalysed by succinate-semialdehyde dehydrogenase / glutarate-semialdehyde dehydrogenase: SPICUR_02485.
  Delta1-Piperideine-2-carboxylate <=> L-Pipecolate. L-Pipecolate + NADP+ <=> Delta1-Piperideine-2-carboxylate + NADPH + H+ (R02203, EC 1.5.1.1). Catalysed by 1-piperideine-2-carboxylate/1-pyrroline-2-carboxylate reductase [NAD(P)H]: SPICUR_00995.
  Acetyl phosphate <=> Acetyl-CoA. Acetyl-CoA + Orthophosphate <=> CoA + Acetyl phosphate (R00230, EC 2.3.1.8). Catalysed by phosphate acetyltransferase: SPICUR_05665.
  Acetate <=> Acetyl-CoA. ATP + Acetate + CoA <=> AMP + Diphosphate + Acetyl-CoA (R00235, EC 6.2.1.1). Catalysed by acetyl-CoA synthetase: SPICUR_03355.
  10-Formyltetrahydrofolate <=> 5,10-Methenyltetrahydrofolate. 5,10-Methenyltetrahydrofolate + H2O <=> 10-Formyltetrahydrofolate + H+ (R01655, EC 3.5.4.9). Catalysed by methylenetetrahydrofolate dehydrogenase (NADP+) / methenyltetrahydrofolate cyclohydrolase: SPICUR_02880.
  5,10-Methenyltetrahydrofolate <=> 5,10-Methylenetetrahydrofolate. 5,10-Methylenetetrahydrofolate + NADP+ <=> 5,10-Methenyltetrahydrofolate + NADPH (R01220, EC 1.5.1.5). Catalysed by methylenetetrahydrofolate dehydrogenase (NADP+) / methenyltetrahydrofolate cyclohydrolase: SPICUR_02880.
  (2R)-3-Sulfolactate <=> 3-Sulfopyruvate. (2R)-3-Sulfolactate + NAD+ <=> 3-Sulfopyruvate + NADH + H+ (R07136, EC 1.1.1.37). Catalysed by malate dehydrogenase: SPICUR_08155.
  3-Oxopropanoate <=> Acetyl-CoA. 3-Oxopropanoate + CoA + NAD+ <=> Acetyl-CoA + CO2 + NADH + H+ (R00705, EC 1.2.1.18, 1.2.1.27). Catalysed by malonate-semialdehyde dehydrogenase (acetylating) / methylmalonate-semialdehyde dehydrogenase: SPICUR_06600.
  3-Oxopropanoate <=> Acetyl-CoA. 3-Oxopropanoate + CoA + NADP+ <=> Acetyl-CoA + CO2 + NADPH + H+ (R00706, EC 1.2.1.18). Catalysed by malonate-semialdehyde dehydrogenase (acetylating) / methylmalonate-semialdehyde dehydrogenase: SPICUR_06600.
  D-Fructose 6-phosphate <=> D-Fructose 1,6-bisphosphate. ATP + D-Fructose 6-phosphate <=> ADP + D-Fructose 1,6-bisphosphate (R00756, EC 2.7.1.11). Catalysed by ATP-dependent phosphofructokinase / diphosphate-dependent phosphofructokinase: SPICUR_08745.
  (S)-Malate <=> Pyruvate + CO2. (S)-Malate + NADP+ <=> Pyruvate + CO2 + NADPH + H+ (R00216, EC 1.1.1.40). Catalysed by malate dehydrogenase (oxaloacetate-decarboxylating)(NADP+): SPICUR_00185.
  Sulfate <=> Adenylyl sulfate. ATP + Sulfate <=> Diphosphate + Adenylyl sulfate (R00529, EC 2.7.7.4). Catalysed by sulfate adenylyltransferase: SPICUR_08140.
  Sulfite <=> Hydrogen sulfide. Hydrogen sulfide + 3 NADP+ + 3 H2O <=> Sulfite + 3 NADPH + 3 H+ (R00858, EC 1.8.1.2). Catalysed by sulfite reductase (NADPH) flavoprotein alpha-component: SPICUR_05365.
  Nitrite <=> Ammonia. Ammonia + 2 H2O + 6 Oxidized ferredoxin <=> Nitrite + 6 Reduced ferredoxin + 6 H+ (R00790, EC 1.7.7.1). Catalysed by ferredoxin-nitrite reductase: SPICUR_05360.
  Thiosulfate <=> Tetrathionate. 2 Thiosulfate + 2 Ferricytochrome c <=> Tetrathionate + 2 Ferrocytochrome c (R00029, EC 1.8.2.2). Catalysed by thiosulfate dehydrogenase: SPICUR_08570.
  2-Methylcitrate <=> (Z)-But-2-ene-1,2,3-tricarboxylate. 2-Methylcitrate <=> (Z)-But-2-ene-1,2,3-tricarboxylate + H2O (R04424, EC 4.2.1.79). Catalysed by 2-methylcitrate dehydratase: prpD (SPICUR_04450).
  Acetaldehyde <=> Acetate. Acetaldehyde + NADP+ + H2O <=> Acetate + NADPH + H+ (R00711, EC 1.2.1.-). Catalysed by aldehyde dehydrogenase: SPICUR_03375.
  Glycolate <=> Glyoxylate. Glycolate + Oxygen <=> Glyoxylate + Hydrogen peroxide (R00475, EC 1.1.3.15). Catalysed by glycolate dehydrogenase FAD-linked subunit: SPICUR_06405; glycolate dehydrogenase FAD-binding subunit: SPICUR_06410; glycolate dehydrogenase iron-sulfur subunit: SPICUR_06415.
  Glycolate <=> Glyoxylate. Glycolate + Acceptor <=> Glyoxylate + Reduced acceptor (R00476, EC 1.1.99.14). Catalysed by glycolate dehydrogenase FAD-linked subunit: SPICUR_06405; glycolate dehydrogenase FAD-binding subunit: SPICUR_06410; glycolate dehydrogenase iron-sulfur subunit: SPICUR_06415.
  Glycolate <=> Glyoxylate. Glycolate + NAD+ <=> Glyoxylate + NADH + H+ (R00717, EC 1.1.1.29). Catalysed by glycerate dehydrogenase: SPICUR_04520.
  (S)-Malate <=> Glyoxylate. (S)-Malate + CoA <=> Acetyl-CoA + H2O + Glyoxylate (R00472, EC 2.3.3.9). Catalysed by malate synthase: SPICUR_06630.
  Pyruvate <=> Phosphoenolpyruvate. ATP + Pyruvate <=> ADP + Phosphoenolpyruvate (R00200, EC 2.7.1.40). Catalysed by pyruvate kinase: SPICUR_01775.
  Pyruvate <=> Acetyl-CoA. Pyruvate + CoA + NAD+ <=> Acetyl-CoA + CO2 + NADH + H+ (R00209, EC 1.2.1.104). Catalysed by pyruvate dehydrogenase E1 component: aceE (SPICUR_00220); dihydrolipoyl dehydrogenase: SPICUR_00205, SPICUR_00370; pyruvate dehydrogenase E2 component (dihydrolipoyllysine-residue acetyltransferase): SPICUR_00210.
  Succinate semialdehyde <=> Succinate. Succinate semialdehyde + NAD+ + H2O <=> Succinate + NADH + H+ (R00713, EC 1.2.1.16). Catalysed by succinate-semialdehyde dehydrogenase / glutarate-semialdehyde dehydrogenase: SPICUR_02485.
  Succinate semialdehyde <=> Succinate. Succinate semialdehyde + NADP+ + H2O <=> Succinate + NADPH + H+ (R00714, EC 1.2.1.16, 1.2.1.79). Catalysed by succinate-semialdehyde dehydrogenase / glutarate-semialdehyde dehydrogenase: SPICUR_02485.
  L-Glutamate <=> L-Glutamine. 2 L-Glutamate + NADP+ <=> L-Glutamine + 2-Oxoglutarate + NADPH + H+ (R00114, EC 1.4.1.13). Catalysed by glutamate synthase (NADPH) large chain: SPICUR_01445; glutamate synthase (NADPH) small chain: SPICUR_01440.
  L-Glutamate <=> 2-Oxoglutarate. L-Glutamate + NAD+ + H2O <=> 2-Oxoglutarate + Ammonia + NADH + H+ (R00243, EC 1.4.1.2). Catalysed by glutamate dehydrogenase: SPICUR_00195.
  2-Oxoglutarate <=> Succinyl-CoA. 2-Oxoglutarate + CoA + NAD+ <=> Succinyl-CoA + CO2 + NADH + H+ (R08549, EC 1.2.1.105). Catalysed by 2-oxoglutarate dehydrogenase E1 component: SPICUR_00360; dihydrolipoyl dehydrogenase: SPICUR_00205, SPICUR_00370; 2-oxoglutarate dehydrogenase E2 component (dihydrolipoamide succinyltransferase): SPICUR_00365.
  4-Aminobutanoate <=> Succinate semialdehyde. 4-Aminobutanoate + 2-Oxoglutarate <=> Succinate semialdehyde + L-Glutamate (R01648, EC 2.6.1.19). Catalysed by 4-aminobutyrate aminotransferase: SPICUR_02475.
  L-Glutamate <=> L-Glutamyl-tRNA(Glu). tRNA(Glu) + L-Glutamate + ATP <=> L-Glutamyl-tRNA(Glu) + Diphosphate + AMP (R05578, EC 6.1.1.17). Catalysed by glutamyl-tRNA synthetase: SPICUR_06395.
  L-Glutamyl-tRNA(Glu) <=> (S)-4-Amino-5-oxopentanoate. L-Glutamyl-tRNA(Glu) + NADPH + H+ <=> (S)-4-Amino-5-oxopentanoate + tRNA(Glu) + NADP+ (R04109, EC 1.2.1.70). Catalysed by glutamyl-tRNA reductase: SPICUR_07885.
  (S)-4-Amino-5-oxopentanoate <=> 5-Aminolevulinate. 5-Aminolevulinate <=> (S)-4-Amino-5-oxopentanoate (R02272, EC 5.4.3.8). Catalysed by glutamate-1-semialdehyde 2,1-aminomutase: SPICUR_08770.
  5-Aminolevulinate <=> Porphobilinogen. 2 5-Aminolevulinate <=> Porphobilinogen + 2 H2O (R00036, EC 4.2.1.24). Catalysed by porphobilinogen synthase: SPICUR_01425.
  Porphobilinogen <=> Hydroxymethylbilane. 4 Porphobilinogen + H2O <=> Hydroxymethylbilane + 4 Ammonia (R00084, EC 2.5.1.61). Catalysed by hydroxymethylbilane synthase: SPICUR_00160.
  Hydroxymethylbilane <=> Uroporphyrinogen III. Hydroxymethylbilane <=> Uroporphyrinogen III + H2O (R03165, EC 4.2.1.75). Catalysed by uroporphyrinogen-III synthase: SPICUR_00165, SPICUR_05355.
  Uroporphyrinogen III <=> Precorrin 2. 2 S-Adenosyl-L-methionine + Uroporphyrinogen III <=> 2 S-Adenosyl-L-homocysteine + Precorrin 2 (R03194, EC 2.1.1.107). Catalysed by uroporphyrin-III C-methyltransferase / precorrin-2 dehydrogenase / sirohydrochlorin ferrochelatase: SPICUR_05350; uroporphyrin-III C-methyltransferase: SPICUR_00170.
  Precorrin 2 <=> Sirohydrochlorin. Precorrin 2 + NAD+ <=> Sirohydrochlorin + NADH + H+ (R03947, EC 1.3.1.76). Catalysed by uroporphyrin-III C-methyltransferase / precorrin-2 dehydrogenase / sirohydrochlorin ferrochelatase: SPICUR_05350.
  Isocitrate <=> Glyoxylate. Isocitrate <=> Succinate + Glyoxylate (R00479, EC 4.1.3.1). Catalysed by isocitrate/methylisocitrate lyase: SPICUR_00430.
  3-Phospho-D-glycerate <=> 3-Phosphonooxypyruvate. 3-Phospho-D-glycerate + NAD+ <=> 3-Phosphonooxypyruvate + NADH + H+ (R01513, EC 1.1.1.95). Catalysed by D-3-phosphoglycerate dehydrogenase / 2-oxoglutarate reductase: SPICUR_03485.
  D-Fructose 6-phosphate <=> D-Fructose 1,6-bisphosphate. Diphosphate + D-Fructose 6-phosphate <=> Orthophosphate + D-Fructose 1,6-bisphosphate (R00764, EC 2.7.1.90). Catalysed by ATP-dependent phosphofructokinase / diphosphate-dependent phosphofructokinase: SPICUR_08745.
  D-Lysine <=> 6-Amino-2-oxohexanoate. D-Lysine + 2-Oxo acid <=> 6-Amino-2-oxohexanoate + D-Amino acid (R02851, EC 2.6.1.21). Catalysed by D-alanine transaminase: SPICUR_06965.
  Delta1-Piperideine-2-carboxylate <=> L-Pipecolate. L-Pipecolate + NAD+ <=> Delta1-Piperideine-2-carboxylate + NADH + H+ (R02201, EC 1.5.1.1). Catalysed by 1-piperideine-2-carboxylate/1-pyrroline-2-carboxylate reductase [NAD(P)H]: SPICUR_00995.
  L-Serine <=> O-Acetyl-L-serine. L-Serine + Acetyl-CoA <=> O-Acetyl-L-serine + CoA (R00586, EC 2.3.1.30). Catalysed by serine O-acetyltransferase: SPICUR_03065.
  L-Serine <=> 5,10-Methylenetetrahydromethanopterin. L-Serine + 5,6,7,8-Tetrahydromethanopterin <=> 5,10-Methylenetetrahydromethanopterin + Glycine + H2O (R09099, EC 2.1.2.1). Catalysed by glycine hydroxymethyltransferase: SPICUR_02425.
  2-Phospho-D-glycerate <=> 3-Phospho-D-glycerate (R01518, EC 5.4.2.11). Catalysed by 2,3-bisphosphoglycerate-dependent phosphoglycerate mutase: SPICUR_04720.
  alpha-D-Glucose 6-phosphate <=> beta-D-Fructose 6-phosphate (R02740, EC 5.3.1.9). Catalysed by glucose-6-phosphate isomerase: SPICUR_02755.
  3-Fumarylpyruvate <=> Fumarate + Pyruvate. 3-Fumarylpyruvate + H2O <=> Fumarate + Pyruvate (R01085, EC 3.7.1.20). Catalysed by fumarylpyruvate hydrolase: SPICUR_09445.
  S-(Hydroxymethyl)glutathione <=> S-Formylglutathione. S-(Hydroxymethyl)glutathione + NAD+ <=> S-Formylglutathione + NADH + H+ (R06983, EC 1.1.1.284). Catalysed by S-(hydroxymethyl)glutathione dehydrogenase / alcohol dehydrogenase: SPICUR_00845.
  S-Formylglutathione <=> Formate. S-Formylglutathione + H2O <=> Formate + Glutathione (R00527, EC 3.1.2.12). Catalysed by S-formylglutathione hydrolase: SPICUR_00850.
  L-Aspartate 4-semialdehyde <=> (2S,4S)-4-Hydroxy-2,3,4,5-tetrahydrodipicolinate. L-Aspartate 4-semialdehyde + Pyruvate <=> (2S,4S)-4-Hydroxy-2,3,4,5-tetrahydrodipicolinate + H2O (R10147, EC 4.3.3.7). Catalysed by 4-hydroxy-tetrahydrodipicolinate synthase: SPICUR_02290.
  Ammonia <=> L-Glutamine. ATP + L-Glutamate + Ammonia <=> ADP + Orthophosphate + L-Glutamine (R00253, EC 6.3.1.2). Catalysed by glutamine synthetase: glnA (SPICUR_00045).
  3'-Phosphoadenylyl sulfate <=> Adenylyl sulfate. 3'-Phosphoadenylyl sulfate + H2O <=> Adenylyl sulfate + Orthophosphate (R00508, EC 3.1.3.7). Catalysed by 3'(2'), 5'-bisphosphate nucleotidase: SPICUR_09345.
  O-Succinyl-L-homoserine + Hydrogen sulfide <=> L-Homocysteine + Succinate (R01288, EC 2.5.1.-). Catalysed by O-succinylhomoserine sulfhydrylase: SPICUR_07185.
  Hydrogen sulfide <=> Polysulfide. n Hydrogen sulfide + n Quinone <=> Polysulfide + n Hydroquinone (R10152, EC 1.8.5.4). Catalysed by sulfide:quinone oxidoreductase: SPICUR_06940.
  Thiosulfate <=> Sulfite. Thiosulfate + Cyanide ion <=> Sulfite + Thiocyanate (R01931, EC 2.8.1.1). Catalysed by thiosulfate/3-mercaptopyruvate sulfurtransferase: SPICUR_00720, SPICUR_05330, SPICUR_05995.
  D-Glucose 1-phosphate <=> UDP-glucose. UTP + D-Glucose 1-phosphate <=> Diphosphate + UDP-glucose (R00289, EC 2.7.7.9). Catalysed by UTP--glucose-1-phosphate uridylyltransferase: SPICUR_03540.
  UDP-glucose <=> UDP-glucuronate. UDP-glucose + H2O + 2 NAD+ <=> UDP-glucuronate + 2 NADH + 2 H+ (R00286, EC 1.1.1.22). Catalysed by UDPglucose 6-dehydrogenase: SPICUR_08115.
  O-Phospho-L-serine <=> L-Serine. O-Phospho-L-serine + H2O <=> L-Serine + Orthophosphate (R00582, EC 3.1.3.3). Catalysed by phosphoserine phosphatase: SPICUR_07110; phosphoserine / homoserine phosphotransferase: SPICUR_06300.
  (R)-Lactate <=> Pyruvate. (R)-Lactate + NAD+ <=> Pyruvate + NADH + H+ (R00704, EC 1.1.1.28). Catalysed by D-lactate dehydrogenase (quinone): SPICUR_03645; D-lactate dehydrogenase: SPICUR_03685.
  Ethanol <=> Acetaldehyde. Ethanol + NADP+ <=> Acetaldehyde + NADPH + H+ (R00746, EC 1.1.1.2). Catalysed by alcohol dehydrogenase (NADP+): SPICUR_05250.
  Ethanol <=> Acetaldehyde. Ethanol + NAD+ <=> Acetaldehyde + NADH + H+ (R00754, EC 1.1.1.1). Catalysed by S-(hydroxymethyl)glutathione dehydrogenase / alcohol dehydrogenase: SPICUR_00845.
  D-Fructose 1-phosphate <=> Glycerone phosphate. D-Fructose 1-phosphate <=> Glycerone phosphate + D-Glyceraldehyde (R02568, EC 4.1.2.13). Catalysed by fructose-bisphosphate aldolase, class I: SPICUR_04500.
  beta-D-Glucose <=> beta-D-Glucose 6-phosphate. ATP + beta-D-Glucose <=> ADP + beta-D-Glucose 6-phosphate (R01600, EC 2.7.1.2). Catalysed by glucokinase: SPICUR_03865.
  alpha-D-Glucose <=> alpha-D-Glucose 6-phosphate. ATP + alpha-D-Glucose <=> ADP + alpha-D-Glucose 6-phosphate (R01786, EC 2.7.1.2). Catalysed by glucokinase: SPICUR_03865.
  D-Glucose 1-phosphate <=> alpha-D-Glucose 6-phosphate (R00959, EC 5.4.2.2). Catalysed by phosphomannomutase / phosphoglucomutase: SPICUR_01160.
  Benzoyl phosphate <=> Benzoate. Benzoyl phosphate + H2O <=> Benzoate + Orthophosphate (R01421, EC 3.6.1.7). Catalysed by acylphosphatase: SPICUR_02630.
  Pyridoxamine <=> Pyridoxal. Pyridoxamine + H2O + Oxygen <=> Pyridoxal + Ammonia + Hydrogen peroxide (R01710, EC 1.4.3.5). Catalysed by pyridoxamine 5'-phosphate oxidase: SPICUR_03130, SPICUR_03595.
  Pyridoxine <=> Pyridoxal. Pyridoxine + Oxygen <=> Pyridoxal + Hydrogen peroxide (R01711, EC 1.4.3.5). Catalysed by pyridoxamine 5'-phosphate oxidase: SPICUR_03130, SPICUR_03595.
  L-Homoserine <=> O-Phospho-L-homoserine. ATP + L-Homoserine <=> ADP + O-Phospho-L-homoserine (R01771, EC 2.7.1.39). Catalysed by phosphoserine / homoserine phosphotransferase: SPICUR_06300.
  O-Phospho-L-homoserine <=> L-Threonine. O-Phospho-L-homoserine + H2O <=> L-Threonine + Orthophosphate (R01466, EC 4.2.3.1). Catalysed by threonine synthase: SPICUR_04845.
  L-Homoserine <=> L-Aspartate 4-semialdehyde. L-Homoserine + NAD+ <=> L-Aspartate 4-semialdehyde + NADH + H+ (R01773, EC 1.1.1.3). Catalysed by homoserine dehydrogenase: SPICUR_04850.
  L-Homoserine <=> L-Aspartate 4-semialdehyde. L-Homoserine + NADP+ <=> L-Aspartate 4-semialdehyde + NADPH + H+ (R01775, EC 1.1.1.3). Catalysed by homoserine dehydrogenase: SPICUR_04850.
  L-Homoserine <=> O-Succinyl-L-homoserine. Succinyl-CoA + L-Homoserine <=> CoA + O-Succinyl-L-homoserine (R01777, EC 2.3.1.46). Catalysed by homoserine O-acetyltransferase/O-succinyltransferase: SPICUR_01685.
  N-Succinyl-LL-2,6-diaminoheptanedioate <=> LL-2,6-Diaminoheptanedioate. N-Succinyl-LL-2,6-diaminoheptanedioate + H2O <=> Succinate + LL-2,6-Diaminoheptanedioate (R02734, EC 3.5.1.18). Catalysed by succinyl-diaminopimelate desuccinylase: SPICUR_05035.
  LL-2,6-Diaminoheptanedioate <=> meso-2,6-Diaminoheptanedioate (R02735, EC 5.1.1.7). Catalysed by diaminopimelate epimerase: SPICUR_00130.
  meso-2,6-Diaminoheptanedioate <=> L-Lysine. meso-2,6-Diaminoheptanedioate <=> L-Lysine + CO2 (R00451, EC 4.1.1.20). Catalysed by diaminopimelate decarboxylase: SPICUR_00135.
  O-Phospho-L-serine <=> 3-Phosphonooxypyruvate. O-Phospho-L-serine + 2-Oxoglutarate <=> 3-Phosphonooxypyruvate + L-Glutamate (R04173, EC 2.6.1.52). Catalysed by phosphoserine aminotransferase: SPICUR_03480.
  2,3,4,5-Tetrahydrodipicolinate <=> (2S,4S)-4-Hydroxy-2,3,4,5-tetrahydrodipicolinate. 2,3,4,5-Tetrahydrodipicolinate + NAD+ + H2O <=> (2S,4S)-4-Hydroxy-2,3,4,5-tetrahydrodipicolinate + NADH + H+ (R04198, EC 1.17.1.8). Catalysed by 4-hydroxy-tetrahydrodipicolinate reductase: SPICUR_05045.
  2,3,4,5-Tetrahydrodipicolinate <=> (2S,4S)-4-Hydroxy-2,3,4,5-tetrahydrodipicolinate. 2,3,4,5-Tetrahydrodipicolinate + NADP+ + H2O <=> (2S,4S)-4-Hydroxy-2,3,4,5-tetrahydrodipicolinate + NADPH + H+ (R04199, EC 1.17.1.8). Catalysed by 4-hydroxy-tetrahydrodipicolinate reductase: SPICUR_05045.
  2,3,4,5-Tetrahydrodipicolinate <=> N-Succinyl-2-L-amino-6-oxoheptanedioate. Succinyl-CoA + 2,3,4,5-Tetrahydrodipicolinate + H2O <=> CoA + N-Succinyl-2-L-amino-6-oxoheptanedioate (R04365, EC 2.3.1.117). Catalysed by 2,3,4,5-tetrahydropyridine-2,6-dicarboxylate N-succinyltransferase: dapD (SPICUR_05030).
  N-Succinyl-LL-2,6-diaminoheptanedioate <=> N-Succinyl-2-L-amino-6-oxoheptanedioate. N-Succinyl-LL-2,6-diaminoheptanedioate + 2-Oxoglutarate <=> N-Succinyl-2-L-amino-6-oxoheptanedioate + L-Glutamate (R04475, EC 2.6.1.17). Catalysed by acetylornithine/N-succinyldiaminopimelate aminotransferase: SPICUR_07340; N-succinyldiaminopimelate aminotransferase: SPICUR_05025.
  Chloroacetic acid <=> Glycolate. Chloroacetic acid + H2O <=> Glycolate + Hydrochloric acid (R05287, EC 3.8.1.2). Catalysed by 2-haloacid dehalogenase: SPICUR_00800.
  trans-3-Chloro-2-propene-1-ol <=> trans-3-Chloroallyl aldehyde. trans-3-Chloro-2-propene-1-ol + NAD+ <=> trans-3-Chloroallyl aldehyde + NADH + H+ (R05233, EC 1.1.1.1). Catalysed by S-(hydroxymethyl)glutathione dehydrogenase / alcohol dehydrogenase: SPICUR_00845.
  cis-3-Chloro-2-propene-1-ol <=> cis-3-Chloroallyl aldehyde. cis-3-Chloro-2-propene-1-ol + NAD+ <=> cis-3-Chloroallyl aldehyde + NADH + H+ (R05234, EC 1.1.1.1). Catalysed by S-(hydroxymethyl)glutathione dehydrogenase / alcohol dehydrogenase: SPICUR_00845.
  1-Hydroxymethylnaphthalene <=> 1-Naphthaldehyde. 1-Hydroxymethylnaphthalene + NAD+ <=> 1-Naphthaldehyde + NADH + H+ (R06917, EC 1.1.1.1). Catalysed by S-(hydroxymethyl)glutathione dehydrogenase / alcohol dehydrogenase: SPICUR_00845.
  (2-Naphthyl)methanol <=> 2-Naphthaldehyde. (2-Naphthyl)methanol + NAD+ <=> 2-Naphthaldehyde + NADH + H+ (R06927, EC 1.1.1.1). Catalysed by S-(hydroxymethyl)glutathione dehydrogenase / alcohol dehydrogenase: SPICUR_00845.
  Oxamate <=> Ammonia + Oxalate. Oxamate + H2O <=> Oxalate + Ammonia (R11617, EC 3.5.1.126). Catalysed by oxamate amidohydrolase: SPICUR_05525.

## Other genes on the map
  SPICUR_04460: hypothetical protein [K03417; EC 4.1.3.30]

## Modules complete in this genome
  Pentose phosphate pathway, non-oxidative phase, fructose-6P => ribose-5P (M00007)
  Entner-Doudoroff pathway, glucose-6P => glyceraldehyde-3P + pyruvate (M00008)
  CAM (Crassulacean acid metabolism), dark (M00168)
  Methylcitrate cycle (M00982)

## Related pathways
  Glycolysis / Gluconeogenesis; Citrate cycle (TCA cycle); Pentose phosphate pathway; Fructose and mannose metabolism; Ascorbate and aldarate metabolism; Purine metabolism; Glycine, serine and threonine metabolism; Lysine biosynthesis; Lysine degradation; Tyrosine metabolism; Phenylalanine metabolism; Inositol phosphate metabolism; Pyruvate metabolism; Chloroalkane and chloroalkene degradation; Naphthalene degradation; Glyoxylate and dicarboxylate metabolism; Methane metabolism; Carbon fixation by Calvin cycle; Other carbon fixation pathways; Vitamin B6 metabolism; Nicotinate and nicotinamide metabolism; Nitrogen metabolism; Sulfur metabolism
